One subsystem of Coproplasma_stercorigallinarum_corn_gapFilled_adapted (ParkinsonLab/Chicken_microbiome), a genome-scale metabolic model of an organism or community that the file does not name: 7 reactions and 1 gene.

- 2 Pyruvate + H+ => CO2 + ALCTT in the cytosol. pyruvate:pyruvate acetaldehydetransferase (decarboxylating) (EC 2.2.1.6, 4.1.3.18), encoded by k141_947_1415_9.
- ALCTT + TPP <=> Pyruvate + 2-Hydroxyethyl-ThPP in the cytosol. 2-Acetolactate pyruvate-lyase (carboxylating) (EC 2.2.1.6, 4.1.3.18), encoded by k141_947_1415_9.
- Pyruvate + H+ + TPP => CO2 + 2-Hydroxyethyl-ThPP in the cytosol. pyruvate:thiamin diphosphate acetaldehydetransferase (decarboxylating) (EC 2.2.1.6, 4.1.3.18), encoded by k141_947_1415_9.
- 2-Hydroxyethyl-ThPP + 2-Oxobutyrate <=> TPP + 2-Aceto-2-hydroxybutanoate in the cytosol. (S)-2-Aceto-2-hydroxybutanoate pyruvate-lyase (carboxylating) (EC 2.2.1.6, 4.1.3.18), encoded by k141_947_1415_9.
- TPP + (2S)-2-hydroxy-2-methyl-3-oxobutanoate <=> Pyruvate + 2-Hydroxyethyl-ThPP in the cytosol. (S)-2-Acetolactate pyruvate-lyase (carboxylating) (EC 2.2.1.6, 4.1.3.18), encoded by k141_947_1415_9.
- Pyruvate + H+ + 2-Oxobutyrate => CO2 + 2-Aceto-2-hydroxybutanoate in the cytosol. pyruvate:2-oxobutanoate acetaldehydetransferase (decarboxylating) (EC 2.2.1.6, 4.1.3.18), encoded by k141_947_1415_9.
- 2 Pyruvate + H+ => CO2 + (2S)-2-hydroxy-2-methyl-3-oxobutanoate in the cytosol. pyruvate:pyruvate acetaldehydetransferase (decarboxylating) (EC 2.2.1.6, 4.1.3.18), encoded by k141_947_1415_9.

Subsystem: pyruvate fermentation to (R)-acetoin II